blankName (saracardoso/Metabolic_Models): Pyrimidine metabolism
Organism: Homo sapiens
73 reactions and 75 genes.

reaction | equation | compartment | EC | gene rule | PMID
MAR04030 | ADP + CTP <=> ATP + CDP | mitochondria | 2.7.4.6 | NME1-NME2 or NME3 or NME4 or NME5 or NME7 or NME6 or NME1 or NME2 | 132087
MAR04670 | ADP + dCTP => ATP + dCDP | cytosol | 2.7.4.6 | NME1-NME2 or NME3 or NME4 or NME5 or NME7 or NME6 or NME1 or NME2 | 11768308, 2546816, 2832402 Closed in the default model.
MAR04512 | ADP + dCDP <=> ATP + dCMP | cytosol | 2.7.4.14 | CMPK1 | 10462544, 11912132
MAR04510 | dCMP + H2O => deoxycytidine + Pi | cytosol | 3.1.3.5 | ACP3 or NT5C2 or NT5C1A or NT5C3A or NT5C or NT5E or NT5C3B or RBAK or NT5C1B or NT5M or NT5C1B-RDH14 | 11690631, 17405878, 6284244, 7999131 Closed in the default model.
MAR04513 | ATP + deoxycytidine => ADP + dCMP + H+ | cytosol | 2.7.1.74 | DCK | 12036920, 1657002, 213049, 8399394, 9342341, 9593124
MAR04514 | deoxycytidine + H2O => deoxyuridine + NH3 | cytosol | 3.5.4.14 | AICDA or CDA | -
MAR06623 | deoxyuridine + dGTP => dGDP + dUMP + H+ | cytosol | 2.7.1.21 | TK1 | 11812127
MAR04642 | dUMP + H2O => deoxyuridine + Pi | cytosol | 3.1.3.- | NT5C or NT5M | - Closed in the default model.
MAR04644 | 5,10-methylene-THF + dUMP <=> dihydrofolate + dTMP | cytosol | 2.1.1.45 | TYMS | 15375535, 15992031, 34155, 3567221, 8621617
MAR04056 | dTMP + H2O => Pi + thymidine | cytosol | 3.1.3.5, 3.1.3.35 | ACP3 or NT5C2 or NT5C1A or NT5C3A or NT5C or NT5E or NT5C3B or RBAK or NT5C1B or NT5M or NT5C1B-RDH14 | 14235544, 15262124, 15990964 Closed in the default model.
MAR04485 | 2-deoxy-D-ribose-1-phosphate + thymine <=> Pi + thymidine | cytosol | 2.4.2.1, 2.4.2.4 | TYMP or PNP | 15262124, 15990964
MAR04637 | ADP + dTDP <=> ATP + dTMP | cytosol | 2.7.4.12, 2.7.4.9 | DTYMK | 8845311
MAR04675 | ATP + dUDP => ADP + dUTP | mitochondria | 2.7.4.6 | NME1-NME2 or NME3 or NME4 or NME5 or NME7 or NME6 or NME1 or NME2 | 132087 Closed in the default model.
MAR04643 | dUTP + H2O => dUMP + H+ + PPi | mitochondria | 3.6.1.23, 3.6.1.19 | ITPA or DUT | 8631816
MAR06621 | dUTP + H2O + oxidized thioredoxin <=> thioredoxin + UTP | mitochondria | 1.17.4.1 | (RRM2B and TXN2 and RRM1 and RRM2) or (RRM2B and TXN and RRM1 and RRM2) | 6997299, 8483833
MAR02490: Ribonucleoside-Diphosphate Reductase | thioredoxin + UTP <=> dUTP + H2O + oxidized thioredoxin | mitochondria | 1.17.4.1 | - | 6997299, 8483833
MAR06615 | dADP + dTTP => dATP + dTDP | mitochondria | 2.7.4.6 | NME1-NME2 or NME3 or NME4 or NME5 or NME7 or NME6 or NME1 or NME2 | 3026468 Closed in the default model.
MAR06612 | dADP + dTDP <=> dATP + dTMP | mitochondria | 2.7.4.9 | DTYMK | 8024690
MAR04484 | dTMP + H2O => Pi + thymidine | mitochondria | 3.1.3.5, 3.1.3.35 | ACP3 or NT5C2 or NT5C1A or NT5C3A or NT5C or NT5E or NT5C3B or RBAK or NT5C1B or NT5M or NT5C1B-RDH14 | 14235544, 15262124, 15990964 Closed in the default model.
MAR08274: DTMP Kinase in Mitochondria | ATP + dTMP => ADP + dTDP | mitochondria | - | DTYMK | 17403938
MAR06616 | dADP + dTTP => dATP + dTDP | nucleus | 2.7.4.6 | NME1-NME2 or NME3 or NME4 or NME5 or NME7 or NME6 or NME1 or NME2 | 3026468 Closed in the default model.
MAR03793 | 2-methyl-3-oxopropanoate + alanine => D-3-amino-isobutanoate + pyruvate | mitochondria | 2.6.1.40 | AGXT2 | 5773299 Closed in the default model.
MAR03931 | H+ + NADPH + oxidized thioredoxin => NADP+ + thioredoxin | cytosol | 1.8.1.9 | TXNRD2 or TXNRD3 or TXNRD1 | 10462449, 11060283, 15110392
MAR04008 | ADP + UDP <=> ATP + UMP | cytosol | 2.7.4.14, 2.7.4.4 | CMPK1 | 10462544, 11912132, 132087, 7581800, 8867780
MAR03970 | H2O + UMP => Pi + uridine | cytosol | 3.1.3.5 | NT5C2 or NT5C1A or NT5C3A or NT5C or NT5E or NT5C3B or NT5C1B or NT5M or NT5C1B-RDH14 | -
MAR03969 | ITP + uridine => H+ + IDP + UMP | cytosol | 2.7.1.48 | UCK1 or UCK2 | -
MAR04579 | Pi + uridine => ribose-1-phosphate + uracil | cytosol | 2.4.2.3 | UPP2 or UPP1 | 8339277 Closed in the default model.
MAR04343 | PRPP + uracil => PPi + UMP | cytosol | 2.4.2.9 | UPRT | -
MAR04345 | 5,6-Dihydrouracil + NADP+ <=> H+ + NADPH + uracil | cytosol | 1.3.1.2 | DPYD | 15450176, 8429016
MAR05299 | ATP + uridine => ADP + H+ + UMP | cytosol | 2.7.1.48 | UCK1 or UCK2 or UCKL1 | 11306702, 9923963
MAR05352 | dUTP + uridine => dUDP + H+ + UMP | cytosol | 2.7.1.48 | UCK1 or UCK2 or UCKL1 | 11306702, 11494055, 64250, 9923963
MAR04034 | 2 ATP + glutamine + H2O + HCO3- => 2 ADP + carbamoyl-phosphate + glutamate + 2 H+ + Pi | cytosol | 6.3.5.5 | CAD | 2472341, 29209, 8089153
MAR04050 | H+ + N-carbamoyl-L-aspartate + Pi <=> aspartate + carbamoyl-phosphate | cytosol | 2.1.3.2 | CAD | 13319326, 29209
MAR04036 | H+ + orotidine-5-phosphate => CO2 + UMP | cytosol | 4.1.1.23 | UMPS | 856170, 8631878, 9042911
MAR04059 | H2O + UDP => H+ + Pi + UMP | endoplasmic reticulum | 3.6.1.5, 3.6.1.6 | ENTPD2 or ENTPD1 or ENTPD3 or CANT1 or ENTPD5 or ENTPD8 or ENTPD4 or ENTPD6 | 10858452
MAR04060 | H2O + UDP => H+ + Pi + UMP | extracellular | 3.6.1.5, 3.6.1.6 | ENTPD2 or ENTPD1 or ENTPD3 or CANT1 or ENTPD5 or ENTPD8 or ENTPD4 or ENTPD6 | 10858452 Closed in the default model.
MAR04127 | H2O + UDP-glucose => glucose-1-phosphate + 2 H+ + UMP | cytosol | 3.6.1.8, 3.6.1.9, 3.6.1.45 | ENPP3 or NUDT14 or ENPP1 | 11579996, 11946484, 12429023, 12846830, 1315502, 2822037, 2848456, 3001038, 4403504, 7532398, 7860751, 8001561 Closed in the default model.
MAR04177 | CMP + H2O => cytidine + Pi | cytosol | 3.1.3.5 | ACP3 or NT5C2 or NT5C1A or NT5C3A or NT5C or NT5E or NT5C3B or RBAK or NT5C1B or NT5M or NT5C1B-RDH14 | 7479738 Closed in the default model.
MAR04182 | cytidine + GTP => CMP + GDP + H+ | cytosol | 2.7.1.- | FAM20B or FN3KRP or NOL9 or FN3K or FGGY | - Closed in the default model.
MAR04580 | cytidine + H2O => NH3 + uridine | cytosol | 3.5.4.5 | AICDA or CDA or APOBEC4 | 17066440, 17560270, 17640070, 17672864, 18306229
MAR04676 | cytidine + dUTP => CMP + dUDP + H+ | cytosol | 2.7.1.48 | UCK1 or UCK2 or UCKL1 | 11306702, 9923963
MAR04179 | CMP + H2O => cytidine + Pi | extracellular | 3.1.3.5 | ACP3 or NT5C2 or NT5C1A or NT5C3A or NT5C or NT5E or NT5C3B or RBAK or NT5C1B or NT5M or NT5C1B-RDH14 | 7479738 Closed in the default model.
MAR04192 | CTP + H2O => CDP + H+ + Pi | extracellular | 3.6.1.5 | ENTPD1 or ENTPD3 or ENTPD8 | 15652174, 16752921, 17095758
MAR04183 | CDP + H2O => CMP + H+ + Pi | extracellular | 3.6.1.5 | ENTPD1 or ENTPD3 or ENTPD8 | 15652174, 16752921, 17095758 Closed in the default model.
MAR04210 | H+ + PEP + UDP => pyruvate + UTP | cytosol | 2.7.1.40 | PKM or PKLR | 1009117, 7154942
MAR06627 | dTDP + H+ + PEP <=> dTTP + pyruvate | cytosol | 2.7.1.40 | PKM or PKLR | 8967971, 10585400
MAR06614 | dADP + dTTP => dATP + dTDP | cytosol | 2.7.4.6 | NME1-NME2 or NME3 or NME4 or NME5 or NME7 or NME6 or NME1 or NME2 | 3026468 Closed in the default model.
MAR04635 | ADP + dTTP => ATP + dTDP | cytosol | 2.7.4.6 | NME1-NME2 or NME3 or NME4 or NME5 or NME7 or NME6 or NME1 or NME2 | 132087 Closed in the default model.
MAR04006 | ADP + UTP => ATP + UDP | cytosol | 2.7.4.6 | NME1-NME2 or NME3 or NME4 or NME5 or NME7 or NME6 or NME1 or NME2 | 132087 Closed in the default model.
MAR04032 | ATP + NH3 + UTP => ADP + CTP + H+ + Pi | cytosol | 6.3.4.2 | CTPS2 or CTPS1 | 10064135, 7695960, 8365402, 932036
MAR04028 | ADP + CTP => ATP + CDP | cytosol | 2.7.4.6 | NME1-NME2 or NME3 or NME4 or NME5 or NME7 or NME6 or NME1 or NME2 | 132087 Closed in the default model.
MAR04194 | ATP + glutamine + H2O + UTP => ADP + CTP + glutamate + 2 H+ + Pi | cytosol | 6.3.4.2 | CTPS2 or CTPS1 | 16820675, 932036 Closed in the default model.
MAR04211 | H2O + UTP => H+ + PPi + UMP | extracellular | 3.6.1.19 | ITPA | 15652174, 16752921, 17095758
MAR04346 | 5,6-Dihydrouracil + H2O => 3-ureidopropionate + H+ | cytosol | 3.5.2.2 | DPYSL2 or DPYSL3 or DPYS | 2827580 Closed in the default model.
MAR04470 | H+ + NADH + thymine => dihydrothymine + NAD+ | cytosol | 1.3.1.2 | DPYD | 1260500, 8615641 Closed in the default model.
MAR04736 | dihydrothymine + H2O => 3-ureidoisobutyrate + H+ | cytosol | 3.5.2.2 | DPYS | 17065093 Closed in the default model.
MAR04819 | 3-ureidoisobutyrate + H+ + H2O => CO2 + D-3-amino-isobutanoate + NH3 | cytosol | 3.5.1.6 | UPB1 | 10542323, 3678231 Closed in the default model.
MAR00096: Beta-Ureidopropionase (D-3-Amino-Isobutanoate Forming) | 3-ureidoisobutyrate + 2 H+ + H2O => CO2 + D-3-amino-isobutanoate + NH4+ | cytosol | 3.5.1.6 | UPB1 | 11508704, 5773299 Closed in the default model.
MAR04471 | H+ + NADH + thymine => dihydrothymine + NAD+ | mitochondria | 1.3.1.2 | DPYD | 1260500, 8615641 Closed in the default model.
MAR04472 | H+ + NADPH + thymine => dihydrothymine + NADP+ | cytosol | 1.3.1.2 | DPYD | 15450176 Closed in the default model.
MAR04577 | orotidine-5-phosphate + PPi <=> orotate + PRPP | cytosol | 2.4.2.10 | UMPS | 6338005
MAR04575 | (S)-dihydroorotate [cytosol] + ubiquinone [mitochondria] <=> orotate [cytosol] + ubiquinol [mitochondria] | several | 1.3.5.2, 1.3.1.14 | DHODH | 184741, 199900, 216313, 2540819, 3733756, 6186531, 7196415, 8925840, 9179295
MAR04608 | (S)-dihydroorotate + H2O <=> H+ + N-carbamoyl-L-aspartate | cytosol | 3.5.2.3 | CAD | 2903106, 4831620
MAR04672 | dCTP + H2O => dUTP + NH3 | cytosol | 3.5.4.13 | - | - Closed in the default model.
MAR04673 | ADP + dUTP => ATP + dUDP | cytosol | 2.7.4.6 | NME1-NME2 or NME3 or NME4 or NME5 or NME7 or NME6 or NME1 or NME2 | 132087 Closed in the default model.
MAR11398: DUTP Diphosphatase | dUTP + H2O => dUMP + H+ + PPi | cytosol | - | - | - Closed in the default model.
MAR06622 | thioredoxin + UTP => dUTP + H2O + oxidized thioredoxin | nucleus | 1.17.4.1 | (RRM2B and TXN2 and RRM1 and RRM2) or (RRM2B and TXN and RRM1 and RRM2) | 6997299, 8483833
MAR06624 | deoxyuridine + dGTP => dGDP + dUMP + H+ | mitochondria | 2.7.1.21 | TK2 | 11812127 Closed in the default model.
MAR08072 | 2-deoxy-D-ribose-1-phosphate + H2O => deoxyribose + Pi | cytosol | - | - | -
MAR08637 | cytosine + H2O => NH3 + uracil | cytosol | - | - | -
MAR02120: 2-Deoxyguanosine 5-Triphosphate Pyrophosphohydrolase | H2O + dGTP <=> H+ + PPi + dGMP | extracellular | 3.6.1.19 | ITPA | 15652174, 16752921, 17095758
MAR02125: DTTP Nucleotidohydrolase | H2O + dTTP => H+ + Pi + dTDP | extracellular | 3.6.1.39 | ENTPD1 or ENTPD3 or ENTPD8 | 1320895, 6097526, 6297538 Closed in the default model.
MAR02124: DTDP Diphosphohydrolase | H2O + dTDP => H+ + Pi + dTMP | extracellular | 3.6.1.5 | ENTPD1 or ENTPD3 or ENTPD8 | 15652174, 16752921, 17095758 Closed in the default model.

Genes: NME1-NME2, NME3, NME4, NME5, NME7, NME6, NME1, NME2, AGXT2, TXNRD2, TXNRD3, TXNRD1, UCK1, UCK2, NT5C2, NT5C1A, NT5C3A, NT5C, NT5E, NT5C3B, NT5C1B, NT5M, NT5C1B-RDH14, CMPK1, CTPS2, CTPS1, CAD, UMPS, ACP3, RBAK, ENTPD2, ENTPD1, ENTPD3, CANT1, ENTPD5, ENTPD8, ENTPD4, ENTPD6, ENPP3, NUDT14, ENPP1, FAM20B, FN3KRP, NOL9, FN3K, FGGY, PKM, PKLR, ITPA, UPRT, DPYD, DPYSL2, DPYSL3, DPYS, TYMP, PNP, DCK, AICDA, CDA, UPP2, UPP1, APOBEC4, DHODH, DTYMK, DUT, TYMS, UCKL1, UPB1, RRM2B, TXN2, RRM1, RRM2, TXN, TK1, TK2